AGORA 1.03 Escherichia sp. 4_1_40B: Vitamin B2 metabolism
Organism: Escherichia sp. 4_1_40B
14 reactions and 14 genes.

1. 3,4-Dihydroxy-2-butanone-4-phosphate synthase, EC 4.1.99.12
   D-ribulose 5-phosphate(2-) → 3,4-dihydroxy-2-butanone 4-phosphate + Formate + H+  (cytosol)
   Genes: (457401.3.peg.1721 and 457401.3.peg.3150) or (457401.3.peg.3150 and 457401.3.peg.739)

2. riboflavin synthase, EC 2.5.1.78, 2.5.1.9
   4-(1-D-Ribitylamino)-5-aminouracil + 3,4-dihydroxy-2-butanone 4-phosphate → 6,7-Dimethyl-8-(1-D-ribityl)lumazine + 2 H2O + phosphate  (cytosol)
   Genes: 457401.3.peg.2252

3. riboflavin synthase, EC 2.5.1.9
   2 6,7-Dimethyl-8-(1-D-ribityl)lumazine → 4-(1-D-Ribitylamino)-5-aminouracil + Riboflavin  (cytosol)
   Genes: 457401.3.peg.396

4. Riboflavin Kinase, EC 2.7.1.26
   ATP + Riboflavin → ADP + FMN + H+  (cytosol)
   Genes: 457401.3.peg.3524

5. FMN Adenylyltransferase, EC 2.7.7.2
   ATP + FMN + H+ → FAD + Diphosphate  (cytosol)
   Genes: 457401.3.peg.3524

6. FMN reductase, EC 1.5.1.-, 1.5.1.36, 1.5.1.39
   FMN + H+ + NADH → Reduced FMN + NAD+  (cytosol)
   Genes: 457401.3.peg.1257

7. FMN reductase, EC 1.5.1.-, 1.5.1.38, 1.5.1.39
   FMN + H+ + NADPH → Reduced FMN + NADP+  (cytosol)
   Genes: 457401.3.peg.1257 or 457401.3.peg.1430

8. Ferroxidase, EC 1.16.3.1
   4 Fe2+ + 4 H+ + O2 → 4 Fe3+ + 2 H2O  (cytosol)
   Genes: 457401.3.peg.1706

9. GTP cyclohydrolase II
   GTP + 3 H2O → 2,5-Diamino-6-hydroxy-4-(5-phosphoribosylamino)-pyrimidine + Formate + 2 H+ + Diphosphate  (cytosol)
   Genes: 457401.3.peg.1721 or 457401.3.peg.739

10. diaminohydroxyphosphoribosylaminopyrimidine deaminase
   2,5-Diamino-6-hydroxy-4-(5-phosphoribosylamino)-pyrimidine + H2O + H+ → 5-Amino-6-(5-phosphoribosylamino)uracil + Ammonium  (cytosol)
   Genes: 457401.3.peg.2253

11. 5-amino-6-(5-phosphoribosylamino)uracil reductase, EC 1.1.1.193
   5-Amino-6-(5-phosphoribosylamino)uracil + H+ + NADPH → 5-Amino-6-(5-phosphoribitylamino)uracil + NADP+  (cytosol)
   Genes: 457401.3.peg.2253

12. pyrimidine phosphatase, EC 3.1.3.-, 3.1.3.104
   5-Amino-6-(5-phosphoribitylamino)uracil + H2O → 4-(1-D-Ribitylamino)-5-aminouracil + phosphate  (cytosol)

13. GTP diphosphokinase, EC 2.7.6.5
   ATP + GTP → AMP + Guanosine 3-diphosphate 5-triphosphate + H+  (cytosol)
   Genes: 457401.3.peg.2764 or 457401.3.peg.4040

14. 5-Nucleotidase (dTMP), EC 3.1.3.35, 3.1.3.5, 3.1.3.89
   H2O + NMN → phosphate + N-Ribosylnicotinamide  (cytosol)
   Genes: 457401.3.peg.2183 or 457401.3.peg.3329

Genes: 457401.3.peg.2253, 457401.3.peg.1721, 457401.3.peg.3150, 457401.3.peg.739, 457401.3.peg.1706, 457401.3.peg.3524, 457401.3.peg.1257, 457401.3.peg.1430, 457401.3.peg.2764, 457401.3.peg.4040, 457401.3.peg.2183, 457401.3.peg.3329, 457401.3.peg.2252, 457401.3.peg.396